# Cardiolipin Biosynthesis CL(18:2(9Z,12Z)/14:0/20:5(5Z,8Z,11Z,14Z,17Z)/22:6(4Z,7Z,10Z,13Z,16Z,19Z)) (SMP0216779)

Organism: Homo sapiens
Category: Metabolic

## Description
Cardiolipin (CL) is an important component of the inner mitochondrial membrane where it constitutes about 20% of the total lipid composition. It is essential for the optimal function of numerous enzymes that are involved in mitochondrial energy metabolism (Wikipedia). Cardiolipin biosynthesis occurs mainly in the mitochondria, but there also exists an alternative synthesis route for CDP-diacylglycerol that takes place in the endoplasmic reticulum. This second route may supplement this pathway. All membrane-localized enzymes are coloured dark green in the image. First, dihydroxyacetone phosphate (or glycerone phosphate) from glycolysis is used by the cytosolic enzyme glycerol-3-phosphate dehydrogenase [NAD(+)] to synthesize sn-glycerol 3-phosphate. Second, the mitochondrial outer membrane enzyme glycerol-3-phosphate acyltransferase esterifies an acyl-group to the sn-1 position of sn-glycerol 3-phosphate to form 1-acyl-sn-glycerol 3-phosphate (lysophosphatidic acid or LPA). Third, the enzyme 1-acyl-sn-glycerol-3-phosphate acyltransferase converts LPA into phosphatidic acid (PA or 1,2-diacyl-sn-glycerol 3-phosphate) by esterifying an acyl-group to the sn-2 position of the glycerol backbone. PA is then transferred to the inner mitochondrial membrane to continue cardiolipin synthesis. Fourth, magnesium-dependent phosphatidate cytidylyltransferase catalyzes the conversion of PA into CDP-diacylglycerol. Fifth, CDP-diacylglycerol--glycerol-3-phosphate 3-phosphatidyltransferase synthesizes phosphatidylglycerophosphate (PGP). Sixth, phosphatidylglycerophosphatase and protein-tyrosine phosphatase dephosphorylates PGP to form phosphatidylglycerol (PG). Last, cardiolipin synthase catalyzes the synthesis of cardiolipin by transferring a phosphatidyl group from a second CDP-diacylglycerol to PG. It requires a divalent metal cation cofactor.

## References
PMID 16678169, PMID 21173190, PMID 22409430, PMID 18238778, PMID 24549054, PMID 7772607, PMID 14702039, PMID 17974005